Pathway: DNA replication - Chromobacterium sp. Rain0013
KEGG pathway chru03030
Organism: Chromobacterium sp. Rain0013 (Prokaryotes > Bacteria > Betaproteobacteria > Chromobacterium)
Projected from a reference pathway through KEGG orthologs, so not all of it need apply to this organism.
Only part of this genome's gene assignments is listed here.
Class: Genetic Information Processing > Replication and repair

A complex network of interacting proteins and enzymes is required for DNA replication. Generally, DNA replication follows a multistep enzymatic pathway. At the DNA replication fork, a DNA helicase (DnaB or MCM complex) precedes the DNA synthetic machinery and unwinds the duplex parental DNA in cooperation with the SSB or RPA. On the leading strand, replication occurs continuously in a 5 to 3 direction, whereas on the lagging strand, DNA replication occurs discontinuously by synthesis and joining of short Okazaki fragments. In prokaryotes, the leading strand replication apparatus consists of a DNA polymerase (pol III core), a sliding clamp (beta), and a clamp loader (gamma delta complex). The DNA primase (DnaG) is needed to form RNA primers. Normally, during replication of the lagging-strand DNA template, an RNA primer is removed either by an RNase H or by the 5 to 3 exonuclease activity of DNA pol I, and the DNA ligase joins the Okazaki fragments. In eukaryotes, three DNA polymerases (alpha, delta, and epsilon) have been identified. DNA primase forms a permanent complex with DNA polymerase alpha. PCNA and RFC function as a clamp and a clamp loader. FEN 1 and RNase H1 remove the RNA from the Okazaki fragments and DNA ligase I joins the DNA.

## Genes
* holB (DXT74_21565): DNA polymerase III subunit delta' [K02341; EC 2.7.7.7]
* DXT74_15065: 3'-5' exonuclease [K02342; EC 2.7.7.7]
* DXT74_15705: 3'-5' exonuclease [K02342; EC 2.7.7.7]
* ssb (DXT74_17930): single-strand DNA-binding protein [K03111]
